One subsystem of KBase model GCF_000412695.1, a genome-scale metabolic model of Metapseudomonas resinovorans NBRC 106553: 18 reactions and 40 genes.
The model file names no subsystems; reactions are grouped by the subsystem or pathway that their identifiers have in BiGG, VMH, KEGG or MetaCyc, so a group may be only a fragment of its pathway.

- NAD + (S)-3-Hydroxyhexadecanoyl-CoA <=> NADH + H+ + 3-Oxopalmitoyl-CoA in the cytosol. (S)-3-Hydroxyhexadecanoyl-CoA:NAD+ oxidoreductase (EC 1.1.1.211, 1.1.1.35), encoded by PCA10_RS02065 and PCA10_RS21320 and PCA10_RS16060 and PCA10_RS11205 and PCA10_RS14755 and PCA10_RS10445 and PCA10_RS26975 and PCA10_RS02150.
- Acetyl-CoA + Myristoyl-CoA <=> CoA + 3-Oxopalmitoyl-CoA in the cytosol. myristoyl-CoA:acetylCoA C-myristoyltransferase (EC 2.3.1.155, 2.3.1.16), encoded by PCA10_RS06840 and PCA10_RS06690 and PCA10_RS13815 and PCA10_RS25190 and PCA10_RS14125 and PCA10_RS10450 and PCA10_RS14595 and PCA10_RS17245 and PCA10_RS11200 and PCA10_RS14720 and PCA10_RS16055 and PCA10_RS13755 and PCA10_RS14760 and PCA10_RS13935 and PCA10_RS23800 and PCA10_RS24400 and PCA10_RS06555 and PCA10_RS13115.
- Acetyl-CoA + Hexanoyl-CoA <=> CoA + 3-Oxooctanoyl-CoA in the cytosol. Hexanoyl-CoA:acetyl-CoA C-acyltransferase (EC 2.3.1.16), encoded by PCA10_RS06840 and PCA10_RS06690 and PCA10_RS10450 and PCA10_RS14125 and PCA10_RS24400 and PCA10_RS14595 and PCA10_RS25190 and PCA10_RS13815 and PCA10_RS17245 and PCA10_RS16055 and PCA10_RS14720 and PCA10_RS11200 and PCA10_RS14760 and PCA10_RS13755 and PCA10_RS13935 and PCA10_RS23800 and PCA10_RS06555 and PCA10_RS13115.
- NAD + (S)-Hydroxyoctanoyl-CoA <=> NADH + H+ + 3-Oxooctanoyl-CoA in the cytosol. (S)-Hydroxyoctanoyl-CoA:NAD+ oxidoreductase (EC 1.1.1.211, 1.1.1.35), encoded by PCA10_RS02065 and PCA10_RS21320 and PCA10_RS14755 and PCA10_RS11205 and PCA10_RS16060 and PCA10_RS10445 and PCA10_RS26975 and PCA10_RS02150.
- (S)-Hydroxydecanoyl-CoA <=> H2O + (2E)-Decenoyl-CoA in the cytosol. (S)-Hydroxydecanoyl-CoA hydro-lyase (EC 4.2.1.17, 4.2.1.74), encoded by PCA10_RS06675 and PCA10_RS14035 and PCA10_RS14015 and PCA10_RS06665 and PCA10_RS23585 and PCA10_RS20060 and PCA10_RS22660 and PCA10_RS14045 and PCA10_RS14755 and PCA10_RS13125 and PCA10_RS13955 and PCA10_RS14165 and PCA10_RS16595 and PCA10_RS10445 and PCA10_RS23085 and PCA10_RS26975 and PCA10_RS16045.
- (S)-3-Hydroxydodecanoyl-CoA <=> H2O + (2E)-Dodecenoyl-CoA in the cytosol. (S)-3-Hydroxydodecanoyl-CoA hydro-lyase (EC 4.2.1.17, 4.2.1.74), encoded by PCA10_RS06675 and PCA10_RS14035 and PCA10_RS06665 and PCA10_RS14015 and PCA10_RS23585 and PCA10_RS20060 and PCA10_RS22660 and PCA10_RS14045 and PCA10_RS13125 and PCA10_RS14755 and PCA10_RS13955 and PCA10_RS14165 and PCA10_RS16595 and PCA10_RS10445 and PCA10_RS23085 and PCA10_RS26975 and PCA10_RS16045.
- NAD + (S)-3-Hydroxytetradecanoyl-CoA <=> NADH + H+ + 3-Oxotetradecanoyl-CoA in the cytosol. (S)-3-Hydroxytetradecanoyl-CoA:NAD+ oxidoreductase (EC 1.1.1.211, 1.1.1.35), encoded by PCA10_RS02065 and PCA10_RS21320 and PCA10_RS14755 and PCA10_RS11205 and PCA10_RS16060 and PCA10_RS10445 and PCA10_RS26975 and PCA10_RS02150.
- Acetyl-CoA + Lauroyl-CoA <=> CoA + 3-Oxotetradecanoyl-CoA in the cytosol. Lauroyl-CoA:acetyl-CoA C-acyltransferase (EC 2.3.1.16), encoded by PCA10_RS06840 and PCA10_RS06690 and PCA10_RS10450 and PCA10_RS13815 and PCA10_RS25190 and PCA10_RS14595 and PCA10_RS14125 and PCA10_RS17245 and PCA10_RS16055 and PCA10_RS11200 and PCA10_RS14720 and PCA10_RS14760 and PCA10_RS13755 and PCA10_RS13935 and PCA10_RS23800 and PCA10_RS24400 and PCA10_RS06555 and PCA10_RS13115.
- (S)-3-Hydroxyhexadecanoyl-CoA <=> H2O + (2E)-Hexadecenoyl-CoA in the cytosol. (S)-3-Hydroxyhexadecanoyl-CoA hydro-lyase (EC 4.2.1.17, 4.2.1.74), encoded by PCA10_RS06675 and PCA10_RS14035 and PCA10_RS06665 and PCA10_RS14015 and PCA10_RS23585 and PCA10_RS20060 and PCA10_RS22660 and PCA10_RS14045 and PCA10_RS14755 and PCA10_RS13125 and PCA10_RS13955 and PCA10_RS14165 and PCA10_RS16595 and PCA10_RS10445 and PCA10_RS23085 and PCA10_RS26975 and PCA10_RS16045.
- NAD + (S)-Hydroxydecanoyl-CoA <=> NADH + H+ + 3-Oxodecanoyl-CoA in the cytosol. (S)-Hydroxydecanoyl-CoA:NAD+ oxidoreductase (EC 1.1.1.211, 1.1.1.35), encoded by PCA10_RS02065 and PCA10_RS16060 and PCA10_RS11205 and PCA10_RS14755 and PCA10_RS26975 and PCA10_RS10445 and PCA10_RS21320 and PCA10_RS02150.
- Acetyl-CoA + Octanoyl-CoA <=> CoA + 3-Oxodecanoyl-CoA in the cytosol. Octanoyl-CoA:acetyl-CoA C-acyltransferase (EC 2.3.1.16), encoded by PCA10_RS06840 and PCA10_RS06690 and PCA10_RS10450 and PCA10_RS14125 and PCA10_RS25190 and PCA10_RS14595 and PCA10_RS13815 and PCA10_RS17245 and PCA10_RS16055 and PCA10_RS14720 and PCA10_RS11200 and PCA10_RS14760 and PCA10_RS13755 and PCA10_RS13935 and PCA10_RS23800 and PCA10_RS24400 and PCA10_RS06555 and PCA10_RS13115.
- (S)-Hydroxyoctanoyl-CoA <=> H2O + (2E)-Octenoyl-CoA in the cytosol. (S)-Hydroxyoctanoyl-CoA hydro-lyase (EC 4.2.1.17, 4.2.1.74), encoded by PCA10_RS06675 and PCA10_RS14035 and PCA10_RS14015 and PCA10_RS06665 and PCA10_RS23585 and PCA10_RS20060 and PCA10_RS22660 and PCA10_RS14045 and PCA10_RS14755 and PCA10_RS13125 and PCA10_RS13955 and PCA10_RS14165 and PCA10_RS16595 and PCA10_RS10445 and PCA10_RS23085 and PCA10_RS26975 and PCA10_RS16045.
- Acetyl-CoA + Decanoyl-CoA <=> CoA + 3-Oxododecanoyl-CoA in the cytosol. Decanoyl-CoA:acetyl-CoA C-acyltransferase (EC 2.3.1.16), encoded by PCA10_RS06840 and PCA10_RS06690 and PCA10_RS10450 and PCA10_RS13815 and PCA10_RS14125 and PCA10_RS14595 and PCA10_RS25190 and PCA10_RS17245 and PCA10_RS16055 and PCA10_RS11200 and PCA10_RS14720 and PCA10_RS14760 and PCA10_RS13755 and PCA10_RS13935 and PCA10_RS23800 and PCA10_RS24400 and PCA10_RS06555 and PCA10_RS13115.
- NAD + (S)-3-Hydroxydodecanoyl-CoA <=> NADH + H+ + 3-Oxododecanoyl-CoA in the cytosol. (S)-3-Hydroxydodecanoyl-CoA:NAD+ oxidoreductase (EC 1.1.1.211, 1.1.1.35), encoded by PCA10_RS02065 and PCA10_RS21320 and PCA10_RS14755 and PCA10_RS11205 and PCA10_RS16060 and PCA10_RS10445 and PCA10_RS26975 and PCA10_RS02150.
- NAD + (S)-Hydroxyhexanoyl-CoA <=> NADH + H+ + 3-Oxohexanoyl-CoA in the cytosol. (S)-Hydroxyhexanoyl-CoA:NAD+ oxidoreductase (EC 1.1.1.211, 1.1.1.35), encoded by PCA10_RS02065 and PCA10_RS16060 and PCA10_RS11205 and PCA10_RS14755 and PCA10_RS26975 and PCA10_RS10445 and PCA10_RS21320 and PCA10_RS02150.
- Acetyl-CoA + Butyryl-CoA <=> CoA + 3-Oxohexanoyl-CoA in the cytosol. butanoyl-CoA:acetyl-CoA C-butanoyltransferase (EC 2.3.1.16, 2.3.1.9), encoded by (PCA10_RS06840 and PCA10_RS06690 and PCA10_RS13815 and PCA10_RS25190 and PCA10_RS14125 and PCA10_RS24400 and PCA10_RS14595 and PCA10_RS10450 and PCA10_RS17245 and PCA10_RS11200 and PCA10_RS14720 and PCA10_RS16055 and PCA10_RS13755 and PCA10_RS14760 and PCA10_RS13935 and PCA10_RS23800 and PCA10_RS06555 and PCA10_RS13115) or (PCA10_RS06840 and PCA10_RS06690 and PCA10_RS13815 and PCA10_RS14125 and PCA10_RS25190 and PCA10_RS10450 and PCA10_RS17245 and PCA10_RS16055 and PCA10_RS11200 and PCA10_RS14760 and PCA10_RS23800 and PCA10_RS24400 and PCA10_RS06555).
- (S)-3-Hydroxytetradecanoyl-CoA <=> H2O + (2E)-Tetradecenoyl-CoA in the cytosol. (S)-3-Hydroxytetradecanoyl-CoA hydro-lyase (EC 4.2.1.17, 4.2.1.74), encoded by PCA10_RS06675 and PCA10_RS14035 and PCA10_RS14015 and PCA10_RS06665 and PCA10_RS23585 and PCA10_RS20060 and PCA10_RS22660 and PCA10_RS14045 and PCA10_RS13125 and PCA10_RS14755 and PCA10_RS13955 and PCA10_RS14165 and PCA10_RS16595 and PCA10_RS10445 and PCA10_RS23085 and PCA10_RS26975 and PCA10_RS16045.
- (S)-Hydroxyhexanoyl-CoA => H2O + (2E)-Hexenoyl-CoA in the cytosol. (S)-Hydroxyhexanoyl-CoA hydro-lyase (EC 4.2.1.-, 4.2.1.17, 4.2.1.74), no gene assigned.

Genes: PCA10_RS02065, PCA10_RS21320, PCA10_RS16060, PCA10_RS11205, PCA10_RS14755, PCA10_RS10445, PCA10_RS26975, PCA10_RS02150, PCA10_RS06840, PCA10_RS06690, PCA10_RS10450, PCA10_RS14125, PCA10_RS24400, PCA10_RS14595, PCA10_RS25190, PCA10_RS13815, PCA10_RS17245, PCA10_RS16055, PCA10_RS14720, PCA10_RS11200, PCA10_RS14760, PCA10_RS13755, PCA10_RS13935, PCA10_RS23800, PCA10_RS06555, PCA10_RS13115, PCA10_RS06675, PCA10_RS14035, PCA10_RS14015, PCA10_RS06665, PCA10_RS23585, PCA10_RS20060, PCA10_RS22660, PCA10_RS14045, PCA10_RS13125, PCA10_RS13955, PCA10_RS14165, PCA10_RS16595, PCA10_RS23085, PCA10_RS16045

Subsystem: Fatty acid elongation